Fatty Acid Degradation in an organism or community that the file does not name
Subsystem of Azorhizobium_SEED_model (AzizBenA/iABA974_SoF1_GEM), a genome-scale metabolic model of an organism or community that the file does not name. It holds 7 reactions and 56 genes.
The model file names no subsystems; reactions are grouped by the subsystem or pathway that their identifiers have in BiGG, VMH, KEGG or MetaCyc, so a group may be only a fragment of its pathway.

reaction | equation | compartment | EC | gene rule | PMID
rxn01451_c0: (S)-3-Hydroxybutanoyl-CoA:NAD+ oxidoreductase | NAD + (S)-3-Hydroxybutyryl-CoA ⇌ NADH + H+ + Acetoacetyl-CoA | cytosol_0 | 1.1.1.211, 1.1.1.35 | (unknown gene and (fig|6666666.1103130.peg.1599 or fig|6666666.1103130.peg.167 or fig|6666666.1103130.peg.2199 or fig|6666666.1103130.peg.1246 or fig|6666666.1103130.peg.403 or fig|6666666.1103130.peg.2198 or fig|6666666.1103130.peg.2164 or fig|6666666.1103130.peg.3189)) or (fig|6666666.1103130.peg.2198 or fig|6666666.1103130.peg.403 or fig|6666666.1103130.peg.1246 or fig|6666666.1103130.peg.2199 or fig|6666666.1103130.peg.167 or fig|6666666.1103130.peg.1599 or fig|6666666.1103130.peg.3189 or fig|6666666.1103130.peg.2164) | -
rxn00178_c0: Acetyl-CoA:acetyl-CoA C-acetyltransferase | 2 Acetyl-CoA ⇌ CoA + Acetoacetyl-CoA | cytosol_0 | 2.3.1.9 | (fig|6666666.1103130.peg.4286 or fig|6666666.1103130.peg.3921 or fig|6666666.1103130.peg.2194 or fig|6666666.1103130.peg.956 or fig|6666666.1103130.peg.3978 or fig|6666666.1103130.peg.1447 or fig|6666666.1103130.peg.1652 or fig|6666666.1103130.peg.2439 or fig|6666666.1103130.peg.2498 or fig|6666666.1103130.peg.2162 or fig|6666666.1103130.peg.1601 or fig|6666666.1103130.peg.2508) or (fig|6666666.1103130.peg.4146 or fig|6666666.1103130.peg.961 or fig|6666666.1103130.peg.3588 or fig|6666666.1103130.peg.1601 or fig|6666666.1103130.peg.2162 or fig|6666666.1103130.peg.2508 or fig|6666666.1103130.peg.2194 or fig|6666666.1103130.peg.1652 or fig|6666666.1103130.peg.1447) | -
rxn01802_c0: Glutaryl-CoA:(acceptor) 2,3-oxidoreductase (decarboxylating) | FAD + H+ + Glutaryl-CoA ⇌ CO2 + Crotonyl-CoA + FADH2 | cytosol_0 | 1.3.99.7 | fig|6666666.1103130.peg.3345 | -
rxn00872_c0: Butanoyl-CoA:oxygen 2-oxidoreductase | Crotonyl-CoA + FADH2 → FAD + H+ + Butyryl-CoA | cytosol_0 | 1.3.3.6, 1.3.8.1, 1.3.99.- | fig|6666666.1103130.peg.2759 | -
rxn02167_c0: (S)-3-Hydroxybutanoyl-CoA hydro-lyase | (S)-3-Hydroxybutyryl-CoA ⇌ H2O + Crotonyl-CoA | cytosol_0 | 4.2.1.-, 4.2.1.17, 4.2.1.55 | fig|6666666.1103130.peg.1764 or fig|6666666.1103130.peg.3902 or fig|6666666.1103130.peg.4058 or fig|6666666.1103130.peg.4290 or fig|6666666.1103130.peg.2164 or fig|6666666.1103130.peg.3334 or fig|6666666.1103130.peg.4321 or fig|6666666.1103130.peg.3598 or fig|6666666.1103130.peg.1651 or fig|6666666.1103130.peg.3919 or fig|6666666.1103130.peg.1591 or fig|6666666.1103130.peg.3652 or fig|6666666.1103130.peg.2385 or fig|6666666.1103130.peg.1846 or fig|6666666.1103130.peg.4038 or fig|6666666.1103130.peg.3587 or fig|6666666.1103130.peg.3176 or fig|6666666.1103130.peg.4487 or fig|6666666.1103130.peg.4134 or fig|6666666.1103130.peg.3835 or fig|6666666.1103130.peg.3031 or fig|6666666.1103130.peg.2202 or fig|6666666.1103130.peg.403 or fig|6666666.1103130.peg.1599 | -
rxn05871_c0: primary_alcohol:NAD+ oxidoreductase | NAD + 1-Alcohol ⇌ NADH + H+ + RCHO | cytosol_0 | 1.1.1.1, 1.1.1.71 | fig|6666666.1103130.peg.4298 or fig|6666666.1103130.peg.3333 or fig|6666666.1103130.peg.2124 or fig|6666666.1103130.peg.2196 or fig|6666666.1103130.peg.169 or fig|6666666.1103130.peg.1998 or fig|6666666.1103130.peg.71 or fig|6666666.1103130.peg.4051 or fig|6666666.1103130.peg.4090 or fig|6666666.1103130.peg.383 | -
rxn02345_c0: (S)-3-Hydroxybutanoyl-CoA 3-epimerase | (S)-3-Hydroxybutyryl-CoA ⇌ (R)-3-Hydroxybutanoyl-CoA | cytosol_0 | 5.1.2.3 | (fig|6666666.1103130.peg.1599 or fig|6666666.1103130.peg.403 or fig|6666666.1103130.peg.2164) or (fig|6666666.1103130.peg.403 or fig|6666666.1103130.peg.2164 or fig|6666666.1103130.peg.1599) | -

Genes: fig|6666666.1103130.peg.1599, fig|6666666.1103130.peg.167, fig|6666666.1103130.peg.2199, fig|6666666.1103130.peg.1246, fig|6666666.1103130.peg.403, fig|6666666.1103130.peg.2198, fig|6666666.1103130.peg.2164, fig|6666666.1103130.peg.3189, fig|6666666.1103130.peg.4286, fig|6666666.1103130.peg.3921, fig|6666666.1103130.peg.2194, fig|6666666.1103130.peg.956, fig|6666666.1103130.peg.3978, fig|6666666.1103130.peg.1447, fig|6666666.1103130.peg.1652, fig|6666666.1103130.peg.2439, fig|6666666.1103130.peg.2498, fig|6666666.1103130.peg.2162, fig|6666666.1103130.peg.1601, fig|6666666.1103130.peg.2508, fig|6666666.1103130.peg.4146, fig|6666666.1103130.peg.961, fig|6666666.1103130.peg.3588, fig|6666666.1103130.peg.3345, fig|6666666.1103130.peg.2759, fig|6666666.1103130.peg.4298, fig|6666666.1103130.peg.3333, fig|6666666.1103130.peg.2124, fig|6666666.1103130.peg.2196, fig|6666666.1103130.peg.169, fig|6666666.1103130.peg.1998, fig|6666666.1103130.peg.71, fig|6666666.1103130.peg.4051, fig|6666666.1103130.peg.4090, fig|6666666.1103130.peg.383, fig|6666666.1103130.peg.1764, fig|6666666.1103130.peg.3902, fig|6666666.1103130.peg.4058, fig|6666666.1103130.peg.4290, fig|6666666.1103130.peg.3334, fig|6666666.1103130.peg.4321, fig|6666666.1103130.peg.3598, fig|6666666.1103130.peg.1651, fig|6666666.1103130.peg.3919, fig|6666666.1103130.peg.1591, fig|6666666.1103130.peg.3652, fig|6666666.1103130.peg.2385, fig|6666666.1103130.peg.1846, fig|6666666.1103130.peg.4038, fig|6666666.1103130.peg.3587, fig|6666666.1103130.peg.3176, fig|6666666.1103130.peg.4487, fig|6666666.1103130.peg.4134, fig|6666666.1103130.peg.3835, fig|6666666.1103130.peg.3031, fig|6666666.1103130.peg.2202